Path2Models BMID000000142597: Biosynthesis of ansamycins
Organism: Escherichia coli O104:H4 (strain 2009EL-2071)
1 reaction and 2 genes.
The model assigns no subsystems; reactions are grouped by the KEGG pathway of their KEGG reaction, so a group may be only a fragment of its pathway. Arrows are two-way because the pipeline did not curate directions.

reaction | equation | compartment | EC | gene rule | PMID
sedoheptulose-7-phosphate:D-glyceraldehyde-3-phosphate glycolaldehydetransferase | sedoheptulose 7-phosphate(2-) + 1-deoxy-1-imino-D-erythrose 4-phosphate ⇌ 3-amino-3-deoxy-D-fructose 6-phosphate + D-ribose 5-phosphate | intracellular | 2.2.1.-, 2.2.1.1 | O3O_18525 or O3O_20875 | -

Genes: O3O_18525, O3O_20875